One subsystem of Path2Models BMID000000141843, a genome-scale metabolic model of Clostridium botulinum (strain Loch Maree / Type A3): 7 reactions and 21 genes.
The model assigns no subsystems; reactions are grouped by the KEGG pathway of their KEGG reaction, so a group may be only a fragment of its pathway. Arrows are two-way because the pipeline did not curate directions.

- H2O + L-glutamine zwitterion <-> NH4(+) + L-glutamate in the intracellular. L-Glutamine amidohydrolase (EC 1.4.1.13, 1.4.7.1, 3.5.1.2, 3.5.1.38, 4.3.3.6, 6.3.5.4, 6.3.5.5), encoded by CLK_2195 or CLK_3033 or MetaCyc_GH05_2838_MONOMER or MetaCyc_GH05_1766_MONOMER or MetaCyc_GH05_1884_MONOMER or MetaCyc_GH05_1885_MONOMER or MetaCyc_GH05_2846_MONOMER or MetaCyc_GH05_3374_MONOMER.
- H2O + NAD(+) + L-glutamate <-> H(+) + NADH(2-) + NH4(+) + 2-oxoglutarate in the intracellular. L-glutamate:NAD+ oxidoreductase (deaminating) (EC 1.4.1.2, 1.4.1.3, 1.4.1.4), encoded by CLK_1192 or CLK_0457 or CLK_1109 or CLK_1185 or CLK_1774 or CLK_2720 or MetaCyc_GH05_1849_MONOMER.
- H2O + NADP(+) + L-glutamate <-> H(+) + NH4(+) + 2-oxoglutarate + NADPH in the intracellular. L-Glutamate:NADP+ oxidoreductase (deaminating) (EC 1.4.1.13, 1.4.1.2, 1.4.1.3, 1.4.1.4), encoded by CLK_0457 or CLK_1109 or CLK_1185 or CLK_1192 or CLK_1774 or CLK_2720 or MetaCyc_GH05_1766_MONOMER or MetaCyc_GH05_3374_MONOMER.
- NH4(+) + D-glutamate <-> D-glutamine + H2O in the intracellular. D-Glutamine amidohydrolase (EC 3.5.1.2, 3.5.1.35, 3.5.1.38), encoded by CLK_2195.
- L-glutamate <-> D-glutamate in the intracellular. glutamate racemase (EC 5.1.1.3), encoded by CLK_3032 or MetaCyc_GH05_3678_MONOMER.
- H(+) + ADP + phosphate + UDP-N-acetylmuramoyl-L-alanyl-D-glutamate(4-) <-> UDP-N-acetylmuramoyl-L-alaninate(3-) + ATP + D-glutamate in the intracellular. UDP-N-acetylmuramoyl-L-alanine:D-glutamate ligase(ADP-forming) (EC 6.3.2.9), encoded by CLK_2981 or MetaCyc_GH05_3625_MONOMER.
- H(+) + UDP-N-acetylmuramoyl-L-alaninate(3-) + ADP + phosphate <-> ATP + L-alanine zwitterion + UDP-N-acetyl-alpha-D-muramate in the intracellular. UDP-N-acetylmuramate:L-alanine ligase (ADP-forming) (EC 6.3.2.8), encoded by CLK_3017 or MetaCyc_GH05_3663_MONOMER.

Subsystem: D-Glutamine and D-glutamate metabolism